Pathway: Degradation of aromatic compounds - Opitutus terrae
KEGG pathway ote01220
Organism: Opitutus terrae (Prokaryotes > Bacteria > Verrucomicrobiota > Opitutus)
Genes are placed on KEGG's reference pathway by orthology. The organism may not use every step.
Class: Pathway map

[Reactions]
  Catechol => 2-Hydroxymuconate semialdehyde. Catechol + Oxygen <=> 2-Hydroxymuconate semialdehyde (R00816, EC 1.13.11.2). Catalysed by catechol 2,3-dioxygenase: Oter_2282.
  4-Methylcatechol => 2-Hydroxy-5-methyl-cis,cis-muconic semialdehyde. 4-Methylcatechol + Oxygen <=> 2-Hydroxy-5-methyl-cis,cis-muconic semialdehyde (R05295, EC 1.13.11.2). Catalysed by catechol 2,3-dioxygenase: Oter_2282.
  trans-Cinnamate => cis-3-(3-Carboxyethenyl)-3,5-cyclohexadiene-1,2-diol. trans-Cinnamate + Oxygen + NADH + H+ <=> cis-3-(3-Carboxyethenyl)-3,5-cyclohexadiene-1,2-diol + NAD+ (R06783, EC 1.14.12.19). Catalysed by 3-phenylpropionate/trans-cinnamate dioxygenase ferredoxin reductase component: Oter_2142.
  2,3-Dihydroxytoluene => 2-Hydroxy-6-keto-2,4-heptadienoate. 2,3-Dihydroxytoluene + Oxygen <=> 2-Hydroxy-6-keto-2,4-heptadienoate (R04089, EC 1.13.11.2). Catalysed by catechol 2,3-dioxygenase: Oter_2282.
  epsilon-Caprolactone => 6-Hydroxyhexanoic acid. epsilon-Caprolactone + H2O <=> 6-Hydroxyhexanoic acid (R03751, EC 3.1.1.17). Catalysed by gluconolactonase: Oter_3295, Oter_4181.
  3-Vinylcatechol => 2-Hydroxy-6-oxoocta-2,4,7-trienoate. 3-Vinylcatechol + Oxygen <=> 2-Hydroxy-6-oxoocta-2,4,7-trienoate (R05404, EC 1.13.11.2). Catalysed by catechol 2,3-dioxygenase: Oter_2282.
  Phenylpropanoate => cis-3-(Carboxy-ethyl)-3,5-cyclo-hexadiene-1,2-diol. Phenylpropanoate + Oxygen + NADH + H+ <=> cis-3-(Carboxy-ethyl)-3,5-cyclo-hexadiene-1,2-diol + NAD+ (R06782, EC 1.14.12.19). Catalysed by 3-phenylpropionate/trans-cinnamate dioxygenase ferredoxin reductase component: Oter_2142.
